# Cardiolipin Biosynthesis CL(18:1(9Z)/16:0/18:2(9Z,12Z)/18:1(9Z)) (SMP0028903, PW029780)

Organism: Homo sapiens
Category: Metabolic

## Reactions and transport
1. NADH + Dihydroxyacetone phosphate + Hydrogen Ion => NAD + Glycerol 3-phosphate; catalysed by Glycerol-3-phosphate dehydrogenase [NAD(+)], cytoplasmic (GPD1)
2. Oleoyl-CoA + Glycerol 3-phosphate => Coenzyme A + LPA(18:1(9Z)/0:0); catalysed by Glycerol-3-phosphate acyltransferase 1, mitochondrial (GPAM)
3. LPA(18:1(9Z)/0:0) + Palmityl-CoA => Coenzyme A + PA(18:1(9Z)/16:0); catalysed by 1-acyl-sn-glycerol-3-phosphate acyltransferase epsilon (AGPAT5)
4. PA(18:1(9Z)/16:0) + Cytidine triphosphate => CDP-DG(18:1(9Z)/16:0) + Pyrophosphate; catalysed by Phosphatidate cytidylyltransferase 2 (CDS2); EC 2.7.7.41
5. CDP-DG(18:1(9Z)/16:0) + Glycerol 3-phosphate => Cytidine monophosphate + PGP(18:1(9Z)/16:0); catalysed by CDP-diacylglycerol--glycerol-3-phosphate 3-phosphatidyltransferase, mitochondrial (PGS1); EC 2.7.8.5
6. PGP(18:1(9Z)/16:0) + Water => PG(18:1(9Z)/16:0) + Phosphate; catalysed by Phosphatidylglycerophosphatase and protein-tyrosine phosphatase 1 (PTPMT1)
7. CDP-DG(18:2(9Z,12Z)/18:1(9Z)) + PG(18:1(9Z)/16:0) => Cytidine monophosphate + CL(18:1(9Z)/16:0/18:2(9Z,12Z)/18:1(9Z)); catalysed by Cardiolipin synthase (CRLS1)

## Linked pathways
Glycolysis via Dihydroxyacetone phosphate

## Proteins
Phosphatidate cytidylyltransferase 2 (CDS2, O95674); Cardiolipin synthase (CRLS1, Q9UJA2); CDP-diacylglycerol--glycerol-3-phosphate 3-phosphatidyltransferase, mitochondrial (PGS1, Q32NB8); Glycerol-3-phosphate acyltransferase 1, mitochondrial (GPAM, Q9HCL2); Glycerol-3-phosphate dehydrogenase [NAD(+)], cytoplasmic (GPD1, P21695); Phosphatidylglycerophosphatase and protein-tyrosine phosphatase 1 (PTPMT1, Q8WUK0); 1-acyl-sn-glycerol-3-phosphate acyltransferase epsilon (AGPAT5, Q9NUQ2)

## Metabolites
CDP-DG(18:1(9Z)/16:0); CDP-DG(18:2(9Z,12Z)/18:1(9Z)); CL(18:1(9Z)/16:0/18:2(9Z,12Z)/18:1(9Z)); Coenzyme A; Cytidine monophosphate; Cytidine triphosphate; Dihydroxyacetone phosphate; Glycerol 3-phosphate; Hydrogen Ion; LPA(18:1(9Z)/0:0); NAD; NADH; Oleoyl-CoA; PA(18:1(9Z)/16:0); PG(18:1(9Z)/16:0); PGP(18:1(9Z)/16:0); Palmityl-CoA; Phosphate; Pyrophosphate; Water

## Description
Cardiolipin (CL) is an important component of the inner mitochondrial membrane where it constitutes about 20% of the total lipid composition. It is essential for the optimal function of numerous enzymes that are involved in mitochondrial energy metabolism. (Wikipedia) Cardiolipin biosynthesis occurs mainly in the mitochondria, but there also exists an alternative synthesis route for CDP-diacylglycerol that takes place in the endoplasmic reticulum. This second route may supplement this pathway. All membrane-localized enzymes are coloured dark green in the image. First, dihydroxyacetone phosphate (or glycerone phosphate) from glycolysis is used by the cytosolic enzyme glycerol-3-phosphate dehydrogenase [NAD(+)] to synthesize sn-glycerol 3-phosphate. Second, the mitochondrial outer membrane enzyme glycerol-3-phosphate acyltransferase esterifies an acyl-group to the sn-1 position of sn-glycerol 3-phosphate to form 1-acyl-sn-glycerol 3-phosphate (lysophosphatidic acid or LPA). Third, the enzyme 1-acyl-sn-glycerol-3-phosphate acyltransferase converts LPA into phosphatidic acid (PA or 1,2-diacyl-sn-glycerol 3-phosphate) by esterifying an acyl-group to the sn-2 position of the glycerol backbone. PA is then transferred to the inner mitochondrial membrane to continue cardiolipin synthesis. Fourth, magnesium-dependent phosphatidate cytidylyltransferase catalyzes the conversion of PA into CDP-diacylglycerol. Fifth, CDP-diacylglycerol--glycerol-3-phosphate 3-phosphatidyltransferase synthesizes phosphatidylglycerophosphate (PGP). Sixth, phosphatidylglycerophosphatase and protein-tyrosine phosphatase dephosphorylates PGP to form phosphatidylglycerol (PG). Last, cardiolipin synthase catalyzes the synthesis of cardiolipin by transferring a phosphatidyl group from a second CDP-diacylglycerol to PG. It requires a divalent metal cation cofactor.

## References
PMID 16678169, PMID 21173190, PMID 22409430, PMID 18238778, PMID 16460752, PMID 24549054, PMID 7772607, PMID 14702039, PMID 17974005